A KEGG organism pathway
Organism: Cutibacterium acnes KPA171202 (Prokaryotes > Bacteria > Actinomycetota > Cutibacterium)
Genes are placed on KEGG's reference pathway by orthology. The organism may not use every step.

## Reaction sequence 1
Step 1: 5-(2-Hydroxyethyl)-4-methylthiazole => 4-Methyl-5-(2-phosphooxyethyl)thiazole. ATP + 5-(2-Hydroxyethyl)-4-methylthiazole <=> ADP + 4-Methyl-5-(2-phosphooxyethyl)thiazole (R04448, EC 2.7.1.50). Catalysed by hydroxyethylthiazole kinase: PPA0885.
Step 2: New starting compound: 4-Amino-5-hydroxymethyl-2-methylpyrimidine => 4-Amino-2-methyl-5-(phosphooxymethyl)pyrimidine. ATP + 4-Amino-5-hydroxymethyl-2-methylpyrimidine <=> ADP + 4-Amino-2-methyl-5-(phosphooxymethyl)pyrimidine (R03471, EC 2.7.1.49). Catalysed by hydroxymethylpyrimidine/phosphomethylpyrimidine kinase: PPA0110.
Step 3: 4-Amino-2-methyl-5-(phosphooxymethyl)pyrimidine => 4-Amino-5-hydroxymethyl-2-methylpyrimidine diphosphate. ATP + 4-Amino-2-methyl-5-(phosphooxymethyl)pyrimidine <=> ADP + 4-Amino-5-hydroxymethyl-2-methylpyrimidine diphosphate (R04509, EC 2.7.4.7). Catalysed by hydroxymethylpyrimidine/phosphomethylpyrimidine kinase: PPA0110.
Step 4: 4-Amino-5-hydroxymethyl-2-methylpyrimidine diphosphate + 4-Methyl-5-(2-phosphooxyethyl)thiazole => Thiamin monophosphate. 4-Amino-5-hydroxymethyl-2-methylpyrimidine diphosphate + 4-Methyl-5-(2-phosphooxyethyl)thiazole <=> Diphosphate + Thiamin monophosphate (R03223, EC 2.5.1.3). Catalysed by thiamine-phosphate pyrophosphorylase: PPA0886, PPA0112.

## Reaction sequence 2 (genes listed for only part of it)
Step 1: Sulfur-carrier protein => Adenylyl-[sulfur-carrier protein]. Reaction R07459. No gene is listed for this step.
Step 2: Adenylyl-[sulfur-carrier protein] => Thiocarboxy-[sulfur-carrier protein]. Reaction R07461. No gene is listed for this step.
Step 3: New starting compound: Glycine => Iminoglycine. Glycine + Oxygen <=> Iminoglycine + Hydrogen peroxide (R07463, EC 1.4.3.19). Catalysed by glycine oxidase: PPA0520.
Step 4: 1-Deoxy-D-xylulose 5-phosphate + Iminoglycine + Thiocarboxy-[sulfur-carrier protein] => 2-[(2R,5Z)-2-Carboxy-4-methylthiazol-5(2H)-ylidene]ethyl phosphate. 1-Deoxy-D-xylulose 5-phosphate + Iminoglycine + Thiocarboxy-[sulfur-carrier protein] <=> 2-[(2R,5Z)-2-Carboxy-4-methylthiazol-5(2H)-ylidene]ethyl phosphate + Sulfur-carrier protein + 2 H2O (R10247, EC 2.8.1.10). Catalysed by thiazole synthase: PPA0519.
Step 5: 2-[(2R,5Z)-2-Carboxy-4-methylthiazol-5(2H)-ylidene]ethyl phosphate => 2-(2-Carboxy-4-methylthiazol-5-yl)ethyl phosphate. Reaction R09977. No gene is listed for this step.
Step 6: New starting compound: Aminoimidazole ribotide => 4-Amino-2-methyl-5-(phosphooxymethyl)pyrimidine. Reaction R03472. No gene is listed for this step.
Step 7: 4-Amino-2-methyl-5-(phosphooxymethyl)pyrimidine => 4-Amino-5-hydroxymethyl-2-methylpyrimidine diphosphate. Reaction R04509 (PPA0110), as in step 3 of reaction sequence 1.
Step 8: 4-Amino-5-hydroxymethyl-2-methylpyrimidine diphosphate + 2-(2-Carboxy-4-methylthiazol-5-yl)ethyl phosphate => Thiamin monophosphate. 4-Amino-5-hydroxymethyl-2-methylpyrimidine diphosphate + 2-(2-Carboxy-4-methylthiazol-5-yl)ethyl phosphate <=> Thiamin monophosphate + Diphosphate + CO2 (R10712, EC 2.5.1.3). Catalysed by thiamine-phosphate pyrophosphorylase: PPA0886, PPA0112.
Step 9: Thiamin monophosphate => Thiamin diphosphate. ATP + Thiamin monophosphate <=> ADP + Thiamin diphosphate (R00617, EC 2.7.4.16). Catalysed by thiamine-monophosphate kinase: PPA1357.

## Further reactions
* Thiamin monophosphate => Thiamine. Thiamin monophosphate + H2O <=> Thiamine + Orthophosphate (R02135, EC 3.1.3.100). Catalysed by ribosome biogenesis GTPase / thiamine phosphate phosphatase: PPA1269.
* Thiamin diphosphate => Thiamin monophosphate. Thiamin diphosphate + H2O <=> Thiamin monophosphate + Orthophosphate (R00615, EC 3.6.1.-). Catalysed by ribosome biogenesis GTPase / thiamine phosphate phosphatase: PPA1269.
* Thiamin diphosphate => Thiamin triphosphate. Thiamin diphosphate + ADP <=> Thiamin triphosphate + AMP (R11319, EC 2.7.4.3). Catalysed by adenylate kinase: PPA1834.
* Thiamine => 4-Amino-5-hydroxymethyl-2-methylpyrimidine + 5-(2-Hydroxyethyl)-4-methylthiazole. Thiamine + H2O <=> 4-Amino-5-hydroxymethyl-2-methylpyrimidine + 5-(2-Hydroxyethyl)-4-methylthiazole + H+ (R02133, EC 3.5.99.2). Catalysed by thiaminase (transcriptional activator TenA): PPA1507.
* 4-Amino-5-aminomethyl-2-methylpyrimidine => 4-Amino-5-hydroxymethyl-2-methylpyrimidine. 4-Amino-5-aminomethyl-2-methylpyrimidine + H2O <=> 4-Amino-5-hydroxymethyl-2-methylpyrimidine + Ammonia (R09993, EC 3.5.99.2). Catalysed by thiaminase (transcriptional activator TenA): PPA1507.
* D-Glyceraldehyde 3-phosphate + Pyruvate => 1-Deoxy-D-xylulose 5-phosphate. Pyruvate + D-Glyceraldehyde 3-phosphate <=> 1-Deoxy-D-xylulose 5-phosphate + CO2 (R05636, EC 2.2.1.7). Catalysed by 1-deoxy-D-xylulose-5-phosphate synthase: PPA1062.
* [Enzyme]-cysteine + L-Cysteine => [Enzyme]-S-sulfanylcysteine. [Enzyme]-cysteine + L-Cysteine <=> [Enzyme]-S-sulfanylcysteine + L-Alanine (R07460, EC 2.8.1.7). Catalysed by cysteine desulfurase: PPA1116.

Name of this pathway: Thiamine metabolism - Cutibacterium acnes KPA171202
KEGG pathway pac00730
Class: Metabolism > Metabolism of cofactors and vitamins

## Modules complete in this genome
* Thiamine salvage pathway, HMP/HET => TMP (M00899)
